Valine, leucine and isoleucine degradation in an organism or community that the file does not name
Subsystem of SRR9220406.asm1 (Gibbons-Lab/2021_microbiome_course_data), a genome-scale metabolic model of an organism or community that the file does not name. It holds 11 reactions and 16 genes.
The model file names no subsystems; reactions are grouped by the subsystem or pathway that their identifiers have in BiGG, VMH, KEGG or MetaCyc, so a group may be only a fragment of its pathway.

reaction | equation | compartment | EC | gene rule | PMID
Methylcrotonoyl-CoA carboxylase | 3-Methylbut-2-enoyl-CoA + ATP + Bicarbonate => 3-Methylglutaconyl-CoA + ADP + H+ + Phosphate | cytosol | 6.4.1.4 | k141_168_232 | -
Methylglutaconyl-CoA hydratase | 3-Methylglutaconyl-CoA + H2O <=> Hydroxymethylglutaryl CoA | cytosol | 4.2.1.18 | k141_106_65 or k141_81_118 | -
MCTC_1 | 3-Methylbut-2-enoyl-CoA + ATP + Bicarbonate => 3-Methylglutaconyl-CoA + ADP + Phosphate + H+ | cytosol | - | k141_113_60 | -
2-oxoisovalerate dehydrogenase (acylating; 4-methyl-2-oxopentaoate) | 4-Methyl-2-oxopentanoate + Coenzyme A + Nicotinamide adenine dinucleotide <=> CO2 + Isovaleryl-CoA + Nicotinamide adenine dinucleotide - reduced | cytosol | 1.2.1.25 | (k141_187_184 and k141_194_139) or (k141_187_184 and k141_213_26) or (k141_194_139 and k141_194_140) | -
2-oxoisovalerate dehydrogenase (acylating; 3-methyl-2-oxobutanoate) | 3-Methyl-2-oxobutanoate + Coenzyme A + Nicotinamide adenine dinucleotide => CO2 + Isobutyryl-CoA + Nicotinamide adenine dinucleotide - reduced | cytosol | 1.2.1.25 | (k141_187_184 and k141_194_139) or (k141_187_184 and k141_213_26) or (k141_194_139 and k141_194_140) | -
R02661 | Flavin adenine dinucleotide oxidized + Isobutyryl-CoA <=> 2-Methylprop-2-enoyl-CoA + Flavin adenine dinucleotide reduced | cytosol | - | k141_139_84 | -
2-oxoisovalerate dehydrogenase (acylating; 3-methyl-2-oxopentanoate) | (S)-3-Methyl-2-oxopentanoate + Coenzyme A + Nicotinamide adenine dinucleotide => 2-Methylbutanoyl-CoA + CO2 + Nicotinamide adenine dinucleotide - reduced | cytosol | 1.2.1.25 | (k141_187_184 and k141_194_139) or (k141_187_184 and k141_213_26) or (k141_194_139 and k141_194_140) | -
2-oxoisovalerate dehydrogenase (acylating; 3-methyl-2-oxopentanoate) | 2-Methylbutanoyl-CoA + Flavin adenine dinucleotide oxidized => Trans-2-Methylbut-2-enoyl-CoA + Flavin adenine dinucleotide reduced | cytosol | 1.3.99.3 | k141_139_84 | -
2 Methylprop 2 enoyl CoA  2 Methylbut 2 enoyl CoA | Trans-2-Methylbut-2-enoyl-CoA + H2O => (S)-3-Hydroxy-2-methylbutyryl-CoA | cytosol | 4.2.1.17 | k141_106_65 or k141_194_64 or k141_81_118 | -
3 hydroxyacyl CoA dehydrogenase  2 Methylacetoacetyl CoA | (S)-3-Hydroxy-2-methylbutyryl-CoA + Nicotinamide adenine dinucleotide <=> 2-Methyl-3-acetoacetyl-CoA + H+ + Nicotinamide adenine dinucleotide - reduced | cytosol | 1.1.1.178, 1.1.1.35 | k141_113_75 or k141_145_3 or k141_84_16 | -
2-Methylacetyl-CoA thiolase | 2-Methyl-3-acetoacetyl-CoA + Coenzyme A => Acetyl-CoA + Propanoyl-CoA | cytosol | 2.3.1.16, 2.3.1.9 | k141_101_157 or k141_113_74 or k141_81_42 | -

Genes: k141_139_84, k141_106_65, k141_194_64, k141_81_118, k141_113_75, k141_145_3, k141_84_16, k141_101_157, k141_113_74, k141_81_42, k141_168_232, k141_113_60, k141_187_184, k141_194_139, k141_213_26, k141_194_140